Pentose phosphate pathway in Lactobacillus rogosae ATCC 27753
Subsystem of EMBL GEMs Lactobacillus rogosae ATCC 27753, a genome-scale metabolic model of Lactobacillus rogosae ATCC 27753. It holds 9 reactions and 7 genes.
The model file names no subsystems; reactions are grouped by the subsystem or pathway that their identifiers have in BiGG, VMH, KEGG or MetaCyc, so a group may be only a fragment of its pathway.

1. 2-dehydro-3-deoxy-phosphogluconate aldolase, EC 4.1.2.55
   2-Dehydro-3-deoxy-D-gluconate 6-phosphate -> Glyceraldehyde 3-phosphate + Pyruvate  (cytosol)
   Genes: WP_022503200.1

2. Transaldolase, EC 2.2.1.2
   Glyceraldehyde 3-phosphate + Sedoheptulose 7-phosphate <-> D-Erythrose 4-phosphate + D-Fructose 6-phosphate  (cytosol)
   Genes: WP_022206287.1

3. Sedoheptulose 1,7-bisphosphate D-glyceraldehyde-3-phosphate-lyase, EC 4.1.2.13
   Sedoheptulose 1,7-bisphosphate <-> Dihydroxyacetone phosphate + D-Erythrose 4-phosphate  (cytosol)

4. Transketolase, EC 2.2.1.1
   D-Erythrose 4-phosphate + D-Xylulose 5-phosphate <-> D-Fructose 6-phosphate + Glyceraldehyde 3-phosphate  (cytosol)
   Genes: WP_055177433.1

5. Transketolase, EC 2.2.1.1
   Alpha-D-Ribose 5-phosphate + D-Xylulose 5-phosphate <-> Glyceraldehyde 3-phosphate + Sedoheptulose 7-phosphate  (cytosol)
   Genes: WP_055177433.1

6. Phosphofructokinase (s7p), EC 2.7.1.11
   ATP + Sedoheptulose 7-phosphate -> ADP + H+ + Sedoheptulose 1,7-bisphosphate  (cytosol)
   Genes: WP_022501315.1

7. Glucose 6 phosphate isomerase, EC 5.3.1.9
   D-Glucose 6-phosphate <-> Beta D glucose 6 phosphate  (cytosol)
   Genes: WP_090140968.1

8. Ribose-5-phosphate isomerase, EC 5.3.1.6
   Alpha-D-Ribose 5-phosphate <-> D-Ribulose 5-phosphate  (cytosol)
   Genes: WP_055173813.1

9. Ribulose 5-phosphate 3-epimerase, EC 5.1.3.1
   D-Ribulose 5-phosphate <-> D-Xylulose 5-phosphate  (cytosol)
   Genes: WP_090139901.1